One subsystem of Escherichia_8 (cgj-tang/MAMBO_MCMC_run), a genome-scale metabolic model of Escherichia coli O157:H7 str. EC4024: 3 reactions and 2 genes.
The model file names no subsystems; reactions are grouped by the subsystem or pathway that their identifiers have in BiGG, VMH, KEGG or MetaCyc, so a group may be only a fragment of its pathway.

reaction | equation | compartment | EC | gene rule | PMID
rxn07261 | CMP + 2 H+ + Plasmenylethanolamine ⇌ CDPethanolamine + 1-Alkenyl-2-acylglycerol | cytosol_0 | 2.7.8.1 | fig|444454.5.peg.4555 | -
CDPethanolamine 1 alkyl 2 acylglycerol ethanolaminephosphotransferase | CDPethanolamine + 1-Alkyl-2-acylglycerol ⇌ CMP + 2 H+ + 1-Alkyl-2-acylglycerophosphoethanolamine | cytosol_0 | 2.7.8.1 | fig|444454.5.peg.4555 | -
Acetyl-CoA:1-alkyl-sn-glycero-3-phosphate 2-O-acetyltransferase | Acetyl-CoA + 1-Alkyl-sn-glycero-3-phosphate ⇌ CoA + 2-Acetyl-1-alkyl-sn-glycero-3-phosphate | cytosol_0 | 2.3.1.105 | fig|444454.5.peg.1200 | -

Genes: fig|444454.5.peg.4555, fig|444454.5.peg.1200

Subsystem: Ether lipid metabolism